One subsystem of Path2Models BMID000000140349, a genome-scale metabolic model of Neisseria meningitidis (strain alpha14): 25 reactions and 29 genes.
The model assigns no subsystems; reactions are grouped by the KEGG pathway of their KEGG reaction, so a group may be only a fragment of its pathway. Arrows are two-way because the pipeline did not curate directions.

1. oxalosuccinate carboxy-lyase (2-oxoglutarate-forming), EC 1.1.1.41, 1.1.1.42, 4.1.1.-
   H(+) + oxalatosuccinate(3-) ⇌ CO(2) + 2-oxoglutarate  (intracellular)
   Genes: NMO_0815 or MetaCyc_GJMX_820_MONOMER

2. R00621, EC 1.2.4.2
   2 H(+) + 2-oxoglutarate + Thiamine diphosphate ⇌ CO(2) + 3-Carboxy-1-hydroxypropyl-ThPP  (intracellular)
   Genes: NMO_0851 or NMO_0844 or NMO_0852 or NMO_0853 or NMO_1181

3. R03316, EC 1.2.4.2
   [Dihydrolipoyllysine-residue succinyltransferase] S-succinyldihydrolipoyllysine + Thiamine diphosphate ⇌ 3-Carboxy-1-hydroxypropyl-ThPP + Enzyme N6-(lipoyl)lysine  (intracellular)
   Genes: NMO_0851 or NMO_0844 or NMO_0852 or NMO_0853 or NMO_1181

4. R03270, EC 1.2.4.1
   H(+) + [Dihydrolipoyllysine-residue acetyltransferase] S-acetyldihydrolipoyllysine + Thiamine diphosphate ⇌ 2-Hydroxyethyl-ThPP + Enzyme N6-(lipoyl)lysine  (intracellular)
   Genes: NMO_1179 or NMO_0844 or NMO_0853 or NMO_1180 or NMO_1181

5. pyruvate:thiamin diphosphate acetaldehydetransferase (decarboxylating), EC 1.2.4.1, 2.2.1.6, 4.1.1.1
   H(+) + H(+) + pyruvate + Thiamine diphosphate ⇌ CO(2) + 2-Hydroxyethyl-ThPP  (intracellular)
   Genes: NMO_1179 or NMO_1387 or NMO_1388 or NMO_0844 or NMO_0853 or NMO_1180 or NMO_1181 or MetaCyc_GJMX_1172_MONOMER

6. pyruvate:ferredoxin 2-oxidoreductase (CoA-acetylating), EC 1.2.7.-, 1.2.7.1
   H(+) + CO(2) + reduced ferredoxin + acetyl-CoA(4-) ⇌ CoA + oxidized ferredoxin + pyruvate  (intracellular)
   Genes: NMO_0844 or NMO_0853 or NMO_1179 or NMO_1180 or NMO_1181

7. 2-oxoglutarate:ferredoxin oxidoreductase (decarboxylating), EC 1.2.7.3
   2 H(+) + CO(2) + 2 reduced ferredoxin + succinyl-CoA(5-) ⇌ CoA + 2 oxidized ferredoxin + 2-oxoglutarate  (intracellular)
   Genes: NMO_0844 or NMO_0851 or NMO_0852 or NMO_0853 or NMO_1181

8. Isocitrate:NAD+ oxidoreductase (decarboxylating), EC 1.1.1.286, 1.1.1.41
   NAD(+) + isocitrate(3-) ⇌ NADH(2-) + CO(2) + 2-oxoglutarate  (intracellular)
   Genes: NMO_0815

9. ATP:oxaloacetate carboxy-lyase (transphosphorylating;phosphoenolpyruvate-forming), EC 4.1.1.49
   CO(2) + ADP + phosphoenolpyruvate ⇌ ATP + oxaloacetate  (intracellular)
   Genes: NMO_0106

10. acetyl-CoA:oxaloacetate C-acetyltransferase (thioester-hydrolysing), EC 2.3.3.1, 2.3.3.3, 4.1.3.7
   H2O + acetyl-CoA(4-) + oxaloacetate ⇌ H(+) + CoA + citrate  (intracellular)
   Genes: NMO_0850 or MetaCyc_GJMX_855_MONOMER

11. citrate hydro-lyase (cis-aconitate-forming), EC 4.2.1.3, 4.2.1.4
   H2O + cis-aconitate(3-) ⇌ citrate  (intracellular)
   Genes: NMO_1383 or NMO_1607 or MetaCyc_GJMX_1371_MONOMER or MetaCyc_GJMX_1603_MONOMER

12. acetyl-CoA:oxaloacetate C-acetyltransferase [(pro-S)-carboxymethyl-forming, ADP-phosphorylating], EC 2.3.3.8, 4.1.3.6
   CoA + citrate + ATP ⇌ acetyl-CoA(4-) + oxaloacetate + ADP + phosphate  (intracellular)
   Genes: NMO_0850

13. acetyl-CoA:enzyme N6-(dihydrolipoyl)lysine S-acetyltransferase, EC 2.3.1.12
   dihydrolipoylprotein + acetyl-CoA(4-) ⇌ CoA + [Dihydrolipoyllysine-residue acetyltransferase] S-acetyldihydrolipoyllysine  (intracellular)
   Genes: NMO_1180 or NMO_0844 or NMO_0853 or NMO_1179 or NMO_1181

14. GTP:oxaloacetate carboxy-lyase (adding GTP;phosphoenolpyruvate-forming), EC 4.1.1.32
   H(+) + oxaloacetate + GTP ⇌ CO(2) + GDP(2-) + phosphoenolpyruvate  (intracellular)
   Genes: NMO_0106

15. ITP:oxaloacetate carboxy-lyase (adding ITP; phosphoenolpyruvate-forming), EC 4.1.1.32, 4.1.1.49
   H(+) + CO(2) + phosphoenolpyruvate + IDP ⇌ ITP(3-) + oxaloacetate  (intracellular)
   Genes: NMO_0106

16. Succinate:CoA ligase (IDP-forming), EC 6.2.1.4
   H(+) + phosphate + IDP + succinyl-CoA(5-) ⇌ CoA + succinate(2-) + ITP(3-)  (intracellular)
   Genes: NMO_0855 or NMO_0856

17. Succinate:CoA ligase (ADP-forming), EC 6.2.1.4, 6.2.1.5
   ADP + phosphate + succinyl-CoA(5-) ⇌ CoA + succinate(2-) + ATP  (intracellular)
   Genes: NMO_0855 or NMO_0856

18. Succinate:CoA ligase (GDP-forming), EC 6.2.1.4
   H(+) + CoA + succinate(2-) + GTP ⇌ GDP(2-) + phosphate + succinyl-CoA(5-)  (intracellular)
   Genes: NMO_0855 or NMO_0856

19. succinyl-CoA:enzyme N6-(dihydrolipoyl)lysine S-succinyltransferase, EC 2.3.1.61
   dihydrolipoylprotein + succinyl-CoA(5-) ⇌ CoA + [Dihydrolipoyllysine-residue succinyltransferase] S-succinyldihydrolipoyllysine  (intracellular)
   Genes: NMO_0852 or NMO_0844 or NMO_0851 or NMO_0853 or NMO_1181

20. Succinate:ubiquinone oxidoreductase, EC 1.3.5.1
   succinate(2-) + Ubiquinone ⇌ Ubiquinol + fumarate(2-)  (intracellular)
   Genes: NMO_0845 or NMO_0846 or NMO_0847 or NMO_0848

21. (S)-malate hydro-lyase (fumarate-forming), EC 4.2.1.2
   H2O + fumarate(2-) ⇌ (S)-malate  (intracellular)
   Genes: NMO_1290 or NMO_1440 or MetaCyc_GJMX_1278_MONOMER or MetaCyc_GJMX_1430_MONOMER

22. (S)-malate:NAD+ oxidoreductase, EC 1.1.1.299, 1.1.1.37, 1.1.1.38
   H(+) + NADH(2-) + oxaloacetate ⇌ NAD(+) + (S)-malate  (intracellular)

23. enzyme N6-(dihydrolipoyl)lysine:NAD+ oxidoreductase, EC 1.8.1.4
   H(+) + NADH(2-) + Enzyme N6-(lipoyl)lysine ⇌ dihydrolipoylprotein + NAD(+)  (intracellular)
   Genes: NMO_0844 or NMO_0853 or NMO_1181 or NMO_0851 or NMO_0852 or NMO_1179 or NMO_1180

24. Isocitrate:NADP+ oxidoreductase, EC 1.1.1.42
   H(+) + oxalatosuccinate(3-) + NADPH ⇌ NADP(+) + isocitrate(3-)  (intracellular)
   Genes: NMO_0815

25. isocitrate hydro-lyase (cis-aconitate-forming), EC 4.2.1.3
   H2O + cis-aconitate(3-) ⇌ isocitrate(3-)  (intracellular)
   Genes: NMO_1383 or NMO_1607

Subsystem: Citrate cycle (TCA cycle)